One subsystem of Path2Models BMID000000140483, a genome-scale metabolic model of Yersinia pseudotuberculosis serotype IB (strain PB1/+): 5 reactions and 8 genes.
The model assigns no subsystems; reactions are grouped by the KEGG pathway of their KEGG reaction, so a group may be only a fragment of its pathway. Arrows are two-way because the pipeline did not curate directions.

1. Phosphonoacetate phosphonohydrolase, EC 3.11.1.2
   H2O + hydrogen phosphonatoacetate(2-) <-> H(+) + acetate + phosphate  (intracellular)
   Genes: YPTS_2750

2. RXN0-6732.c, EC 2.7.8.37
   H(+) + methylphosphonate + ATP <-> alpha-D-ribose 1-methylphosphonate 5-triphosphate + adenine  (intracellular)
   Genes: YPTS_0541 or YPTS_0544 or YPTS_0545 or YPTS_0546

3. RXN0-6733.c, EC 3.6.1.63
   2 H(+) + diphosphate(3-) + alpha-D-ribose 1-methylphosphonate 5-phosphate <-> alpha-D-ribose 1-methylphosphonate 5-triphosphate + H2O  (intracellular)
   Genes: YPTS_0540

4. alpha-D-Ribose 1-methylphosphonate 5-phosphate <=> alpha-D-Ribose-1,2-cyclic-phosphate-5-phosphate + Methane, EC 4.7.1.1
   alpha-D-ribose 1-methylphosphonate 5-phosphate <-> kegg_C20440 + methane  (intracellular)
   Genes: YPTS_0543

5. alpha-D-Ribose-1,2-cyclic-phosphate-5-phosphate + H2O <=> D-Ribose 1,5-bisphosphate, EC 3.1.4.55
   kegg_C20440 + H2O <-> alpha-D-ribose 1,5-bisphosphate  (intracellular)
   Genes: YPTS_0538

Genes: YPTS_2750, YPTS_0541, YPTS_0544, YPTS_0545, YPTS_0546, YPTS_0540, YPTS_0543, YPTS_0538

Subsystem: Phosphonate and phosphinate metabolism